Path2Models BMID000000142449: Aflatoxin biosynthesis
Organism: Staphylococcus aureus subsp. aureus HO 5096 0412
1 reaction and 6 genes.
The model assigns no subsystems; reactions are grouped by the KEGG pathway of their KEGG reaction, so a group may be only a fragment of its pathway. Arrows are two-way because the pipeline did not curate directions.

reaction | equation | compartment | EC | gene rule | PMID
Acetyl-CoA:carbon-dioxide ligase (ADP-forming) | H(+) + malonyl-CoA(5-) + ADP + phosphate ⇌ acetyl-CoA(4-) + ATP + bicarbonate | intracellular | 6.4.1.2 | SAEMRSA15_14470 or SAEMRSA15_14480 or SAEMRSA15_15240 or SAEMRSA15_15250 or SAEMRSA15_16090 or SAEMRSA15_16100 | -

Genes: SAEMRSA15_14470, SAEMRSA15_14480, SAEMRSA15_15240, SAEMRSA15_15250, SAEMRSA15_16090, SAEMRSA15_16100